Terpenoid backbone biosynthesis in an organism or community that the file does not name
Subsystem of MEint10152_SEED_model (celawson87/reverseEcology), a genome-scale metabolic model of an organism or community that the file does not name. It holds 4 reactions and 6 genes.
The model file names no subsystems; reactions are grouped by the subsystem or pathway that their identifiers have in BiGG, VMH, KEGG or MetaCyc, so a group may be only a fragment of its pathway.

reaction | equation | compartment | EC | gene rule | PMID
2-Phospho-4-(cytidine 5'-diphospho)-2-C-methyl-D-erythritol | 2-phospho-4--cytidine5-diphospho-2-C-methyl-D-erythritol <=> 2-C-methyl-D-erythritol2-4-cyclodiphosphate + CMP | cytosol_0 | 4.6.1.12 | MEint10152_CDS_1244 | -
di-trans,poly-cis-Decaprenyl-diphosphate:isopentenyl-diphosphate | 7 Isopentenyldiphosphate + trans,trans,cis-Geranylgeranyl diphosphate => Bactoprenyl diphosphate + 7 PPi | cytosol_0 | 2.5.1.31 | MEint10152_CDS_476 or MEint10152_CDS_284 | -
1-Deoxy-D-xylulose-5-phosphate isomeroreductase | NADP + 2-C-methyl-D-erythritol4-phosphate <=> H+ + 1-deoxy-D-xylulose5-phosphate + NADPH | cytosol_0 | 1.1.1.267 | MEint10152_CDS_877 or MEint10152_CDS_515 | -
CTP: 2-C-Methyl-D-erythritol 4-phosphate cytidylyltransferase | 2-C-methyl-D-erythritol4-phosphate + CTP <=> 4--cytidine5-diphospho-2-C-methyl-D-erythritol + PPi | cytosol_0 | 2.7.7.60 | MEint10152_CDS_1245 | -

Genes: MEint10152_CDS_1244, MEint10152_CDS_476, MEint10152_CDS_284, MEint10152_CDS_877, MEint10152_CDS_515, MEint10152_CDS_1245